One subsystem of AGORA2 Streptococcus intermedius F0413, a genome-scale metabolic model of Streptococcus intermedius F0413, version 2.01: 18 reactions and 3 genes.

reaction | equation | compartment | EC | gene rule | PMID
Hydrolysis of L-alanyl-L-aspartate | L-alanyl-L-aspartate + H2O <=> L-alanine + L-aspartate | cytosol | 3.4.11.23 | (HMPREF9177_RS02075 or DQN42_RS05120) or HMPREF9177_RS07010 | -
Hydrolysis of L-alanyl-L-glutamine | L-alanyl-L-glutamine + H2O <=> L-alanine + L-glutamine | cytosol | 3.4.11.23 | (DQN42_RS05120 or HMPREF9177_RS02075) or HMPREF9177_RS07010 | -
Hydrolysis of L-alanyl-L-glutamate | L-alanyl-L-glutamate + H2O <=> L-alanine + L-glutamate | cytosol | 3.4.11.23 | (HMPREF9177_RS02075 or DQN42_RS05120) or HMPREF9177_RS07010 | -
Hydrolysis of L-alanylglycine | L-alanylglycine + H2O <=> L-alanine + Glycine | cytosol | 3.4.11.23 | (DQN42_RS05120 or HMPREF9177_RS02075) or HMPREF9177_RS07010 | -
Hydrolysis of L-alanyl-L-histidine | L-alanyl-L-histidine + H2O <=> L-alanine + L-histidine | cytosol | 3.4.11.23 | (HMPREF9177_RS02075 or DQN42_RS05120) or HMPREF9177_RS07010 | -
Hydrolysis of L-alanyl-L-leucine | L-alanyl-L-leucine + H2O <=> L-alanine + L-leucine | cytosol | 3.4.11.23 | (DQN42_RS05120 or HMPREF9177_RS02075) or HMPREF9177_RS07010 | -
Hydrolysis of L-alanyl-L-threonine | L-alanyl-L-threonine + H2O <=> L-alanine + L-threonine | cytosol | 3.4.11.23 | (DQN42_RS05120 or HMPREF9177_RS02075) or HMPREF9177_RS07010 | -
Hydrolysis of L-methionyl-L-alanine | H2O + L-methionyl-L-alanine <=> L-alanine + L-methionine | cytosol | 3.4.11.23 | (HMPREF9177_RS02075 or DQN42_RS05120) or HMPREF9177_RS07010 | -
Hydrolysis of Glycyl-L-methionine | Glycyl-L-methionine + H2O <=> Glycine + L-methionine | cytosol | 3.4.11.23 | (HMPREF9177_RS02075 or DQN42_RS05120) or HMPREF9177_RS07010 | -
Hydrolysis of Glycyl-L-asparagine | Glycyl-L-asparagine + H2O <=> L-asparagine + Glycine | cytosol | 3.4.11.23 | (HMPREF9177_RS02075 or DQN42_RS05120) or HMPREF9177_RS07010 | -
Hydrolysis of Glycyl-L-aspartate | Glycyl-L-aspartate + H2O <=> L-aspartate + Glycine | cytosol | 3.4.11.23 | (DQN42_RS05120 or HMPREF9177_RS02075) or HMPREF9177_RS07010 | -
Hydrolysis of Glycyl-L-glutamine | Glycyl-L-glutamine + H2O <=> L-glutamine + Glycine | cytosol | 3.4.11.23 | (HMPREF9177_RS02075 or DQN42_RS05120) or HMPREF9177_RS07010 | -
Hydrolysis of Glycyl-L-glutamate | Glycyl-L-glutamate + H2O <=> L-glutamate + Glycine | cytosol | 3.4.11.23 | (HMPREF9177_RS02075 or DQN42_RS05120) or HMPREF9177_RS07010 | -
Hydrolysis of Glycylleucine | Glycylleucine + H2O <=> Glycine + L-leucine | cytosol | 3.4.11.2 | (HMPREF9177_RS02075 or DQN42_RS05120) or HMPREF9177_RS07010 | -
Hydrolysis of Glycylphenylalanine | Glycylphenylalanine + H2O <=> Glycine + L-phenylalanine | cytosol | 3.4.11.2 | (DQN42_RS05120 or HMPREF9177_RS02075) or HMPREF9177_RS07010 | -
Hydrolysis of Prolylglycine | Glycylproline + H2O <=> Glycine + L-proline | cytosol | 3.4.13.18 | (DQN42_RS05120 or HMPREF9177_RS02075) or HMPREF9177_RS07010 | -
Hydrolysis of Glycyl-L-tyrosine | Glycyl-L-tyrosine + H2O <=> Glycine + L-tyrosine | cytosol | 3.4.11.23 | (DQN42_RS05120 or HMPREF9177_RS02075) or HMPREF9177_RS07010 | -
Gly-Cys aminopeptidase | Gly-Cys + H2O => L-cysteine + Glycine | cytosol | - | (HMPREF9177_RS02075 or DQN42_RS05120) or HMPREF9177_RS07010 | -

Subsystem: Peptide metabolism